Pathway: Flagellar assembly - Citrobacter sp. XT1-2-2
KEGG pathway cix02040
Organism: Citrobacter sp. XT1-2-2 (Prokaryotes > Bacteria > Enterobacteria > Citrobacter)
The steps and any description are KEGG's general ones. This genome's genes are matched to them by orthology.
Only part of this genome's gene assignments is listed here.
Class: Cellular Processes > Cell motility

Genes
* flgA (M4I31_14300): flagellar basal body P-ring formation protein FlgA [K02386]
* flgA (M4I31_18825): flagellar basal body P-ring formation protein FlgA [K02386]
* flgB (M4I31_14295): flagellar basal-body rod protein FlgB [K02387]
* flgB (M4I31_18820): flagellar basal-body rod protein FlgB [K02387]
* flgC (M4I31_14290): flagellar basal-body rod protein FlgC [K02388]
* flgC (M4I31_18815): flagellar basal-body rod protein FlgC [K02388]
* flgE (M4I31_14280): flagellar hook protein FlgE [K02390]
* flgE (M4I31_18805): flagellar hook protein FlgE [K02390]
* flgG (M4I31_14270): flagellar basal-body rod protein FlgG [K02392]
* flgG (M4I31_18795): flagellar basal-body rod protein FlgG [K02392]
* flgH (M4I31_14265): flagellar L-ring protein FlgH [K02393]
* flgH (M4I31_18790): flagellar L-ring protein FlgH [K02393]
* M4I31_14260: flagellar basal body P-ring protein FlgI [K02394]
* M4I31_18780: rod-binding protein [K02395]
* flgK (M4I31_14250): flagellar hook-associated protein 1 [K02396]
* flgK (M4I31_18775): flagellar hook-associated protein 1 [K02396]
* flgL (M4I31_14245): flagellar hook-associated protein 3 FlgL [K02397]
* flgL (M4I31_18770): flagellar hook-associated protein 3 FlgL [K02397]
* flgM (M4I31_14305): negative regulator of flagellin synthesis FlgM [K02398]
* flgM (M4I31_18830): negative regulator of flagellin synthesis FlgM [K02398]
* flgN (M4I31_14310): flagella biosynthesis chaperone FlgN [K02399]
* M4I31_18835: flagellar protein FlgN [K02399]
* flhA (M4I31_09775): flagellar biosynthesis protein FlhA [K02400]
* flhA (M4I31_18980): flagellar biosynthesis protein FlhA [K02400]
* flhB (M4I31_09770): flagellar biosynthesis protein FlhB [K02401]
* flhB (M4I31_18975): flagellar biosynthesis protein FlhB [K02401]
* flhC (M4I31_09690): flagellar transcriptional regulator FlhC [K02402]
* flhD (M4I31_09685): flagellar transcriptional regulator FlhD [K02403]
* fliA (M4I31_09500): RNA polymerase sigma factor FliA [K02405]
* fliD (M4I31_09490): flagellar hook-associated protein 2 [K02407]
* fliD (M4I31_18745): flagellar hook-associated protein 2 [K02407]
* fliF (M4I31_09450): flagellar M-ring protein FliF [K02409]
* fliF (M4I31_18935): flagellar M-ring protein FliF [K02409]
* fliG (M4I31_09445): flagellar motor switch protein FliG [K02410]
* fliI (M4I31_09435): flagellum-specific ATP synthase FliI [K02412; EC 7.4.2.8]
* fliI (M4I31_18920): flagellar protein export ATPase FliI [K02412; EC 7.4.2.8]
* fliJ (M4I31_09430): flagellar protein FliJ [K02413]
* fliL (M4I31_09420): flagellar basal body-associated protein FliL [K02415]
* fliM (M4I31_09415): flagellar motor switch protein FliM [K02416]
* fliN (M4I31_09410): flagellar motor switch protein FliN [K02417]
* fliO (M4I31_09405): flagellar protein FliO/FliZ [K02418]
* fliP (M4I31_09400): flagellar biosynthesis protein FliP [K02419]
* fliP (M4I31_18960): flagellar biosynthesis protein FliP [K02419]
* fliQ (M4I31_09395): flagellar biosynthesis protein FliQ [K02420]
* fliQ (M4I31_18965): flagellar biosynthesis protein FliQ [K02420]
* M4I31_18970: flagellar biosynthetic protein FliR [K02421]
* fliS (M4I31_09485): flagellar secretion chaperone FliS [K02422]
* fliS (M4I31_18740): flagellar secretion chaperone FliS [K02422]
* fliT (M4I31_09480): flagellar protein FliT [K02423]
* tcyJ (M4I31_09510): L-cystine transport system substrate-binding protein [K02424]
* fliZ (M4I31_09505): regulator of sigma S factor FliZ [K02425]
* motA (M4I31_09695): chemotaxis protein MotA [K02556]
* motA (M4I31_18715): chemotaxis protein MotA [K02556]
* motB (M4I31_09700): chemotaxis protein MotB [K02557]
* lafU (M4I31_18710): chemotaxis protein MotB [K02557]
* rpoD (M4I31_03405): RNA polymerase primary sigma factor [K03086]
* rpoN (M4I31_02645): RNA polymerase sigma-54 factor [K03092]
* flhe (M4I31_09780): flagellar protein FlhE [K03516]
